Glyoxylate and dicarboxylate metabolism in Firmicutes bacterium CAG:137
Subsystem of 1263004.0 (lanl/friendlyNets), a genome-scale metabolic model of Firmicutes bacterium CAG:137. It holds 3 reactions and 4 genes.
The model file names no subsystems; reactions are grouped by the subsystem or pathway that their identifiers have in BiGG, VMH, KEGG or MetaCyc, so a group may be only a fragment of its pathway.

- Tartrate => H2O + Oxaloacetate in the cytosol. (R,R)-tartrate hydro-lyase (oxaloacetate-forming) (EC 4.2.1.32), encoded by CDB30880.1 or CDB30881.1.
- 2-Phosphoglycolate + H2O => Glycolate + Phosphate in the cytosol. 2-Phosphoglycolate phosphohydrolase (EC 3.1.3.18), encoded by CDB29925.1 or CDB30896.1.
- NAD + Formate => NADH + CO2 in the cytosol. Formate:NAD+ oxidoreductase (EC 1.17.1.9, 1.2.1.2), no gene assigned.

Genes: CDB30880.1, CDB30881.1, CDB29925.1, CDB30896.1